One subsystem of KBase model GCF_001676785.2, a genome-scale metabolic model of Brachyspira hyodysenteriae ATCC 27164: 12 reactions and 3 genes.
The model file names no subsystems; reactions are grouped by the subsystem or pathway that their identifiers have in BiGG, VMH, KEGG or MetaCyc, so a group may be only a fragment of its pathway.

1. (S)-3-Hydroxyhexadecanoyl-CoA:NAD+ oxidoreductase, EC 1.1.1.211, 1.1.1.35
   NAD + (S)-3-Hydroxyhexadecanoyl-CoA ⇌ NADH + H+ + 3-Oxopalmitoyl-CoA  (cytosol)
   Genes: BHYOB78_RS04760

2. myristoyl-CoA:acetylCoA C-myristoyltransferase, EC 2.3.1.155, 2.3.1.16
   Acetyl-CoA + Myristoyl-CoA ⇌ CoA + 3-Oxopalmitoyl-CoA  (cytosol)
   Genes: BHYOB78_RS04750

3. Hexanoyl-CoA:acetyl-CoA C-acyltransferase, EC 2.3.1.16
   Acetyl-CoA + Hexanoyl-CoA ⇌ CoA + 3-Oxooctanoyl-CoA  (cytosol)
   Genes: BHYOB78_RS04750

4. (S)-Hydroxyoctanoyl-CoA:NAD+ oxidoreductase, EC 1.1.1.211, 1.1.1.35
   NAD + (S)-Hydroxyoctanoyl-CoA ⇌ NADH + H+ + 3-Oxooctanoyl-CoA  (cytosol)
   Genes: BHYOB78_RS04760

5. (S)-3-Hydroxytetradecanoyl-CoA:NAD+ oxidoreductase, EC 1.1.1.211, 1.1.1.35
   NAD + (S)-3-Hydroxytetradecanoyl-CoA ⇌ NADH + H+ + 3-Oxotetradecanoyl-CoA  (cytosol)
   Genes: BHYOB78_RS04760

6. Lauroyl-CoA:acetyl-CoA C-acyltransferase, EC 2.3.1.16
   Acetyl-CoA + Lauroyl-CoA ⇌ CoA + 3-Oxotetradecanoyl-CoA  (cytosol)
   Genes: BHYOB78_RS04750

7. (S)-Hydroxydecanoyl-CoA:NAD+ oxidoreductase, EC 1.1.1.211, 1.1.1.35
   NAD + (S)-Hydroxydecanoyl-CoA ⇌ NADH + H+ + 3-Oxodecanoyl-CoA  (cytosol)
   Genes: BHYOB78_RS04760

8. Octanoyl-CoA:acetyl-CoA C-acyltransferase, EC 2.3.1.16
   Acetyl-CoA + Octanoyl-CoA ⇌ CoA + 3-Oxodecanoyl-CoA  (cytosol)
   Genes: BHYOB78_RS04750

9. Decanoyl-CoA:acetyl-CoA C-acyltransferase, EC 2.3.1.16
   Acetyl-CoA + Decanoyl-CoA ⇌ CoA + 3-Oxododecanoyl-CoA  (cytosol)
   Genes: BHYOB78_RS04750

10. (S)-3-Hydroxydodecanoyl-CoA:NAD+ oxidoreductase, EC 1.1.1.211, 1.1.1.35
   NAD + (S)-3-Hydroxydodecanoyl-CoA ⇌ NADH + H+ + 3-Oxododecanoyl-CoA  (cytosol)
   Genes: BHYOB78_RS04760

11. (S)-Hydroxyhexanoyl-CoA:NAD+ oxidoreductase, EC 1.1.1.211, 1.1.1.35
   NAD + (S)-Hydroxyhexanoyl-CoA ⇌ NADH + H+ + 3-Oxohexanoyl-CoA  (cytosol)
   Genes: BHYOB78_RS04760

12. butanoyl-CoA:acetyl-CoA C-butanoyltransferase, EC 2.3.1.16, 2.3.1.9
   Acetyl-CoA + Butyryl-CoA ⇌ CoA + 3-Oxohexanoyl-CoA  (cytosol)
   Genes: BHYOB78_RS04750 or (BHYOB78_RS12700 and BHYOB78_RS04750)

Genes: BHYOB78_RS04760, BHYOB78_RS04750, BHYOB78_RS12700

Subsystem: Fatty acid elongation